One subsystem of Lactobacillus ruminis SPM0211 (Tjmoutinho/Lactobacillus), a genome-scale metabolic model of Ligilactobacillus ruminis SPM0211: 7 reactions and 5 genes.
The model file names no subsystems; reactions are grouped by the subsystem or pathway that their identifiers have in BiGG, VMH, KEGG or MetaCyc, so a group may be only a fragment of its pathway.

1. D-erythrose 4-phosphate:NAD+ oxidoreductase, EC 1.2.1.72
   H2O + NAD + D-Erythrose4-phosphate => NADH + 2 H+ + 4-Phosphoerythronate  (cytosol)
   Genes: 1040964_._3_._peg_._1730

2. ATP:pyridoxal 5'-phosphotransferase, EC 2.7.1.35
   ATP + Pyridoxal <=> ADP + Pyridoxal phosphate + H+  (cytosol)
   Genes: 1040964_._3_._peg_._1479 or 1040964_._3_._peg_._1384

3. O-Phospho-4-hydroxy-L-threonine phospho-lyase (adding water), EC 4.2.3.1
   H2O + 4-(Phosphonooxy)-threonine => Phosphate + 4-Hydroxy-L-threonine  (cytosol)
   Genes: 1040964_._3_._peg_._1386

4. ATP:pyridoxine 5'-phosphotransferase, EC 2.7.1.-, 2.7.1.35
   ATP + Pyridoxol <=> ADP + H+ + Pyridoxine phosphate  (cytosol)
   Genes: 1040964_._3_._peg_._1479 or 1040964_._3_._peg_._1384

5. ATP:pyridoxal 5'-phosphotransferase, EC 2.7.1.35
   ATP + PM <=> ADP + H+ + Pyridoxamine phosphate  (cytosol)
   Genes: 1040964_._3_._peg_._1479 or 1040964_._3_._peg_._1384

6. O-Phospho-4-hydroxy-L-threonine:2-oxoglutarate aminotransferase, EC 2.6.1.52
   2-Oxoglutarate + 4-(Phosphonooxy)-threonine <=> L-Glutamate + 2-Oxo-3-hydroxy-4-phosphobutanoate  (cytosol)
   Genes: 1040964_._3_._peg_._749

7. Pyridoxal 5-phosphate synthase
   L-Glutamine + Glyceraldehyde3-phosphate + D-Ribulose5-phosphate => 3 H2O + Phosphate + Pyridoxal phosphate + L-Glutamate + H+  (cytosol)

Genes: 1040964_._3_._peg_._1730, 1040964_._3_._peg_._1479, 1040964_._3_._peg_._1384, 1040964_._3_._peg_._1386, 1040964_._3_._peg_._749

Subsystem: Vitamin B6 metabolism